One subsystem of target_model_Cluster22_t1pks (kaist-sbml/gem), a genome-scale metabolic model of an organism or community that the file does not name: 18 reactions and 23 genes.

1. Alanyl-tRNA synthetase, EC 6.1.1.7
   L-Alanine + ATP + tRNA(Ala) => Diphosphate + AMP + L-Alanyl-tRNA(Ala)  (cytoplasm)
   Genes: XNR_RS15980 or XNR_RS26525

2. Arginyl-tRNA synthetase, EC 6.1.1.19
   ATP + L-Arginine + tRNA(Arg) => Diphosphate + AMP + L-Arginyl-tRNA(Arg)  (cytoplasm)
   Genes: XNR_RS17545

3. Aspartyl-tRNA synthetase, EC 6.1.1.12, 6.1.1.23
   tRNA(Asp) + ATP + L-Aspartate => Diphosphate + AMP + L-Aspartyl-tRNA(Asp)  (cytoplasm)
   Genes: XNR_RS15315

4. Cysteinyl-tRNA synthetase, EC 6.1.1.15, 6.1.1.16
   ATP + L-Cysteine + tRNA(Cys) => Diphosphate + AMP + L-Cysteinyl-tRNA(Cys)  (cytoplasm)
   Genes: XNR_RS12700 or XNR_RS25595

5. Glycyl-tRNA synthetase, EC 6.1.1.14
   ATP + Glycine + tRNA(Gly) => Diphosphate + AMP + Glycyl-tRNA(Gly)  (cytoplasm)
   Genes: XNR_RS21885

6. Histidyl-tRNA synthetase, EC 6.1.1.21
   ATP + L-Histidine + tRNA(His) => L-Histidyl-tRNA(His) + AMP + Diphosphate  (cytoplasm)
   Genes: XNR_RS26495

7. Isoleucyl-tRNA synthetase, EC 6.1.1.5
   ATP + L-Isoleucine + tRNA(Ile) => Diphosphate + AMP + L-Isoleucyl-tRNA(Ile)  (cytoplasm)
   Genes: XNR_RS23790

8. Leucyl-tRNA synthetase, EC 6.1.1.4
   ATP + L-Leucine + tRNA(Leu) => Diphosphate + AMP + L-Leucyl-tRNA(Leu)  (cytoplasm)
   Genes: XNR_RS21620

9. Lysyl-tRNA synthetase, EC 6.1.1.6
   ATP + L-Lysine + tRNA(Lys) => Diphosphate + AMP + L-Lysine-tRNA (Lys)  (cytoplasm)
   Genes: XNR_RS17550 or SCO6384

10. Methionyl-tRNA synthetase, EC 6.1.1.10
   ATP + L-Methionine + tRNA(Met) => L-Methionyl-tRNA (Met) + Diphosphate + AMP  (cytoplasm)
   Genes: XNR_RS15425

11. Methionyl-tRNA formyltransferase, EC 2.1.2.9
   L-Methionyl-tRNA (Met) + 10-Formyltetrahydrofolate => H+ + N-Formylmethionyl-tRNA + 5,6,7,8-Tetrahydrofolate  (cytoplasm)
   Genes: XNR_RS26680

12. Phenylalanyl-tRNA synthetase, EC 6.1.1.20
   ATP + tRNA(Phe) + L-Phenylalanine => Diphosphate + AMP + L-Phenylalanyl-tRNA(Phe)  (cytoplasm)
   Genes: XNR_RS25955 and XNR_RS25950

13. Prolyl-tRNA synthetase, EC 6.1.1.15
   L-Proline + ATP + tRNA(Pro) => L-Prolyl-tRNA(Pro) + Diphosphate + AMP  (cytoplasm)
   Genes: XNR_RS05720

14. Seryl-tRNA synthetase, EC 6.1.1.11
   ATP + tRNA(Ser) + L-Serine => Diphosphate + AMP + L-Seryl-tRNA(Ser)  (cytoplasm)
   Genes: XNR_RS14495

15. Threonyl-tRNA synthetase, EC 6.1.1.3
   ATP + L-Threonine + tRNA(Thr) => L-Threonyl-tRNA(Thr) + Diphosphate + AMP  (cytoplasm)
   Genes: XNR_RS26380

16. Tryptophanyl-tRNA synthetase, EC 6.1.1.2
   ATP + tRNA(Trp) + L-Tryptophan => Diphosphate + AMP + L-Tryptophanyl-tRNA(Trp)  (cytoplasm)
   Genes: XNR_RS17420 or XNR_RS19370

17. tyrosyl-tRNA synthetase, EC 6.1.1.1
   ATP + tRNA(Tyr) + L-Tyrosine => Diphosphate + AMP + L-Tyrosyl-tRNA(Tyr)  (cytoplasm)
   Genes: XNR_RS24795

18. Valyl-tRNA synthetase, EC 6.1.1.9
   ATP + L-Valine + tRNA(Val) => Diphosphate + AMP + L-Valyl-tRNA(Val)  (cytoplasm)
   Genes: XNR_RS21445 or XNR_RS23790

Subsystem: tRNA Charging